One subsystem of v4.1.2 (JBiaggi/GECKO), a genome-scale metabolic model of Yarrowia lipolytica: 5 reactions and 3 genes.

1. 2-aceto-2-hydroxybutanoate synthase, EC 2.2.1.6
   0.169605 prot_Q6CDI5 [cytoplasm] + 2-oxobutanoate [mitochondrion] + H+ [mitochondrion] + pyruvate [mitochondrion] → (S)-2-acetyl-2-hydroxybutanoate [mitochondrion] + CO2 [mitochondrion]
   Genes: YALI0C00253g
   Evidence: PMID 8972574
   Note: Reaction included due to orthology and bidirectional BLAST with S. cerevisiae gene, added by getModelFromHomology, manual curated grRules

2. 2-aceto-2-hydroxybutanoate synthase, EC 2.2.1.6
   0.0731221 prot_Q6CCG2 [cytoplasm] + 0.169605 prot_Q6CDI5 [cytoplasm] + 2-oxobutanoate [mitochondrion] + H+ [mitochondrion] + pyruvate [mitochondrion] → (S)-2-acetyl-2-hydroxybutanoate [mitochondrion] + CO2 [mitochondrion]
   Genes: YALI0C09636g and YALI0C00253g
   Evidence: PMID 8972574
   Note: Reaction included due to orthology and bidirectional BLAST with S. cerevisiae gene, added by getModelFromHomology, manual curated grRules

3. 3-isopropylmalate dehydrogenase, EC 1.1.1.85
   0.301104 prot_P18120 + (2R,3S)-3-isopropylmalate + NAD → (2S)-2-isopropyl-3-oxosuccinate + H+ + NADH  (cytoplasm)
   Genes: YALI0C00407g
   Evidence: PMID 6297759
   Note: Identified by MENECO to produce biomass components

4. acetolactate synthase, EC 2.2.1.6
   0.169605 prot_Q6CDI5 [cytoplasm] + H+ [mitochondrion] + 2 pyruvate [mitochondrion] → 2-acetyllactic acid [mitochondrion] + CO2 [mitochondrion]
   Genes: YALI0C00253g
   Evidence: PMID 8972574
   Note: Reaction included due to orthology and bidirectional BLAST with S. cerevisiae gene, added by getModelFromHomology, manual curated grRules

5. acetolactate synthase, EC 2.2.1.6
   0.0731221 prot_Q6CCG2 [cytoplasm] + 0.169605 prot_Q6CDI5 [cytoplasm] + H+ [mitochondrion] + 2 pyruvate [mitochondrion] → 2-acetyllactic acid [mitochondrion] + CO2 [mitochondrion]
   Genes: YALI0C09636g and YALI0C00253g
   Evidence: PMID 8972574
   Note: Reaction included due to orthology and bidirectional BLAST with S. cerevisiae gene, added by getModelFromHomology, manual curated grRules

Subsystem: C5-Branched dibasic acid metabolism